AGORA2 Bacillus cereus ATCC 4342: Flavonoid, isoflavonoid, and polyphenol metabolism
Organism: Bacillus cereus ATCC 4342
35 reactions and 22 genes.

- Anhalonidine + S-Adenosyl-L-methionine <=> S-Adenosyl-L-homocysteine + Anhalonine + H+ in the cytosol. S-Adenosyl-L-methionine:Anhalonidine O-methyltransferase, encoded by BF35_RS07625 or WP_000428850.1.
- Aklanonic acid + S-Adenosyl-L-methionine <=> S-Adenosyl-L-homocysteine + Aklanonic acid methyl ester in the cytosol. S-adenosyl-L-methionine:aklanonate O-methyltransferase, encoded by WP_000428850.1 or BF35_RS07625.
- S-Adenosyl-L-methionine + zymosterol <=> S-Adenosyl-L-homocysteine + Fecosterol + H+ in the cytosol. S-Adenosyl-L-methionine:zymosterol C-methyltransferase, encoded by BF35_RS02870 or WP_000679597.1.
- S-Adenosyl-L-methionine + Cycloartenol <=> 24-Methylenecycloartanol + S-Adenosyl-L-homocysteine + H+ in the cytosol. S-Adenosyl-L-methionine: Cycloartenol Methyltransferase, encoded by WP_000679597.1 or BF35_RS02870.
- S-Adenosyl-L-methionine + Cathine <=> S-Adenosyl-L-homocysteine + H+ + (+)-Pseudoephedrine in the cytosol. S-Adenosyl-L-methionine:D-cathine N-methyltransferase, encoded by BF35_RS07625 or WP_000428850.1.
- 4-Demethylpremithramycinone + S-Adenosyl-L-methionine <=> S-Adenosyl-L-homocysteine + H+ + Premithramycinone in the cytosol. S-adenosyl-L-methionine:4-demethylpremithramycinone O-methyltransferase, encoded by BF35_RS07625 or WP_000428850.1.
- S-Adenosyl-L-methionine + Hydroxyspirilloxanthin <=> S-Adenosyl-L-homocysteine + H+ + Spirilloxanthin in the cytosol. S-adenosyl-L-methionine:demethylspheroidene O-methyltransferase, encoded by WP_000428850.1 or BF35_RS07625.
- 3,4-Dehydrorhodopin + S-Adenosyl-L-methionine <=> S-Adenosyl-L-homocysteine + Anhydrorhodovibrin + H+ in the cytosol. S-adenosyl-L-methionine:demethylspheroidene O-methyltransferase, encoded by BF35_RS07625 or WP_000428850.1.
- S-Adenosyl-L-methionine + Demethylspheroidene <=> S-Adenosyl-L-homocysteine + H+ + Spheroidene in the cytosol. S-adenosyl-L-methionine:demethylspheroidene O-methyltransferase, encoded by WP_000428850.1 or BF35_RS07625.
- 3,4-Dihydrorhodovibrin + S-Adenosyl-L-methionine <=> S-Adenosyl-L-homocysteine + H+ + 3,4,3,4-Tetrahydrospirilloxanthin in the cytosol. S-adenosyl-L-methionine:demethylspheroidene O-methyltransferase, encoded by BF35_RS07625 or WP_000428850.1.
- S-Adenosyl-L-methionine + Rhodopin <=> 3,4-Dihydroanhydrorhodovibrin + S-Adenosyl-L-homocysteine + H+ in the cytosol. S-adenosyl-L-methionine:demethylspheroidene O-methyltransferase, encoded by BF35_RS07625 or WP_000428850.1.
- S-Adenosyl-L-methionine + Floramultine <=> S-Adenosyl-L-homocysteine + H+ + Kreysigine in the cytosol. S-Adenosyl-L-methionine: Floramultine O-methyltransferase, encoded by WP_000428850.1 or BF35_RS07625.
- 2-Hexaprenyl-6-methoxy-1,4-benzoquinone + S-Adenosyl-L-methionine <=> 2-Hexaprenyl-3-methyl-6-methoxy-1,4-benzoquinone + S-Adenosyl-L-homocysteine + H+ in the cytosol. S-Adenosyl-L-methionine: 2-Hexaprenyl-6-methoxy-1,4-benzoquinone methyltransferase, encoded by BF35_RS07625 or WP_000428850.1.
- 2-Hexaprenyl-6-hydroxyphenol + S-Adenosyl-L-methionine <=> 2-Hexaprenyl-6-methoxyphenol + S-Adenosyl-L-homocysteine + H+ in the cytosol. S-Adenosyl-L-methionine: 2-Hexaprenyl-6-hydroxyphenol methyltransferase, encoded by BF35_RS07625 or WP_000428850.1.
- S-Adenosyl-L-methionine + Isoandrocymbine <=> S-Adenosyl-L-homocysteine + H+ + O-Methylandrocymbine in the cytosol. S-Adenosyl-L-methionine:Isoandrocymbine O-methyltransferase, encoded by BF35_RS07625 or WP_000428850.1.
- S-Adenosyl-L-methionine + Juvenile hormone III acid <=> S-Adenosyl-L-homocysteine + Juvenile hormone III in the cytosol. S-adenosyl-L-methionine:juvenile hormone III acid O-methyltransferase, encoded by WP_000428850.1 or BF35_RS07625.
- 2-Methyl-6-phytylquinol + S-Adenosyl-L-methionine <=> 2,3-Dimethyl-5-phytylquinol + S-Adenosyl-L-homocysteine + H+ in the cytosol. S-adenosyl-L-methionine:2-methyl-6-phytyl-1,4-benzoquinol C3-methyltransferase, encoded by BF35_RS07625 or WP_000428850.1.
- 16-Methoxy-2,3-dihydro-3-hydroxytabersonine + S-Adenosyl-L-methionine <=> S-Adenosyl-L-homocysteine + Deacetoxyvindoline + H+ in the cytosol. S-adenosyl-L-methionine:16-methoxy-2,3-dihydro-3-hydroxytabersonine N-methyltransferase, encoded by WP_000853124.1 or BF35_RS05965.
- S-Adenosyl-L-methionine + Norephedrine <=> S-Adenosyl-L-homocysteine + Ephedrine + H+ in the cytosol. S-Adenosyl-L-methionine:norephedrine N-methyltransferase, encoded by WP_000428850.1 or BF35_RS07625.
- S-Adenosyl-L-methionine + Nogalonic acid <=> S-Adenosyl-L-homocysteine + Nogalonic acid methyl ester in the cytosol. S-adenosyl-L-methionine:nogalonic-acid O-methyltransferase, encoded by BF35_RS07625 or WP_000428850.1.
- Deoxylimonate + H2O <=> Deoxylimononic acid D-ring-lactone + H+ in the cytosol. Deoxylimonate A-ring-lactonohydrolase, encoded by BF35_RS17225 or BF35_RS04625.
- gamma-Coniceine + NADPH <=> Coniine + NADP+ in the cytosol. Gamma-Coniceine reductase, encoded by WP_000259554.1.
- Caffeoyl-CoA + Pelargonidin 3,5-di-beta-D-glucoside <=> CoA + H+ + Pelargonidin 3-glucoside 5-caffeoylglucoside in the cytosol. hydroxycinnamoyl-CoA:anthocyanidin 3,5-diglucoside 5-O-glucoside-6-O-hydroxycinnamoyltransferase, encoded by BF35_RS13440.
- Caffeoyl-CoA + Delphinidin 3,5-diglucoside <=> CoA + Delphinidin 3-glucoside 5-caffoyl-glucoside + H+ in the cytosol. hydroxycinnamoyl-CoA:anthocyanidin 3,5-diglucoside 5-O-glucoside-6-O-hydroxycinnamoyltransferase, encoded by BF35_RS13440.
- 4-coumaroyl-CoA(4-) + Pelargonidin 3,5-di-beta-D-glucoside <=> Pelargonidin 3-O-beta-D-glucoside 5-O-(6-coumaroyl-beta-D-glucoside) + CoA in the cytosol. hydroxycinnamoyl-CoA:anthocyanidin 3,5-diglucoside 5-O-glucoside-6-O-hydroxycinnamoyltransferase, encoded by BF35_RS13440.
- 4-coumaroyl-CoA(4-) + Delphinidin 3,5-diglucoside <=> Delphinidin 3-O-beta-D-glucoside 5-O-(6-coumaroyl-beta-D-glucoside) + CoA in the cytosol. hydroxycinnamoyl-CoA:anthocyanidin 3,5-diglucoside 5-O-glucoside-6-O-hydroxycinnamoyltransferase, encoded by BF35_RS13440.
- Caffeoyl-CoA + Cyanin <=> Cyanidin 3-glucoside 5-caffeoylglucoside + CoA + H+ in the cytosol. hydroxycinnamoyl-CoA:anthocyanidin 3,5-diglucoside 5-O-glucoside-6-O-hydroxycinnamoyltransferase, encoded by BF35_RS13440.
- 4-coumaroyl-CoA(4-) + Cyanin <=> Cyanidin 3-O-beta-D-glucoside 5-O-(6-coumaroyl-beta-D-glucoside) + CoA in the cytosol. hydroxycinnamoyl-CoA:anthocyanidin 3,5-diglucoside 5-O-glucoside-6-O-hydroxycinnamoyltransferase, encoded by BF35_RS13440.
- Kievitone hydrate <=> H2O + Kievitone in the cytosol. Kievitone-hydrate hydro-lyase, encoded by BF35_RS23155.
- 4-Methylumbelliferyl acetate + H2O <=> Acetate + H+ + Hymecromone in the cytosol. 4-Methylumbelliferyl-acetate acylhydrolase, encoded by WP_001220678.1.
- NAD+ + (R)-Mandelate <=> Benzoylformate + H+ + NADH in the cytosol. (R)-mandelate:NAD+ 2-oxidoreductase, encoded by BF35_RS01965 or BF35_RS22225 or WP_000414855.1 or WP_000591699.1.
- H2O + NAD+ + (R)-(+)-Citronellal <=> Citronellate + 2 H+ + NADH in the cytosol. (R)-(+)-Citronellal:NAD+ Oxidoreductase, encoded by BF35_RS22225 or BF35_RS01965 or WP_000591699.1 or WP_000414855.1.
- H2O + NAD+ + (S)-3,7-Dimethyloct-6-enal <=> Citronellate + 2 H+ + NADH in the cytosol. (S)-(-)-Citronellal:NAD+ Oxidoreductase, encoded by BF35_RS22225 or BF35_RS01965 or WP_000591699.1 or WP_000414855.1.
- Violaxanthin <=> Neoxanthin in the cytosol. violaxanthin-neoxanthin isomerase (epoxide-opening), encoded by WP_000797136.1 or WP_000721037.1 or BF35_RS01680 or WP_001099566.1 or WP_002022225.1 or WP_001166470.1.
- 9-cis-Neoxanthin <=> 9-cis-Violaxanthin in the cytosol. violaxanthin-neoxanthin isomerase (epoxide-opening), encoded by WP_001166470.1 or WP_002022225.1 or WP_001099566.1 or BF35_RS01680 or WP_000721037.1 or WP_000797136.1.